One subsystem of 1401064.3 (emmamglass/ProbioticsAndWomensHealth), a genome-scale metabolic model of Corynebacterium tuscaniense DNF00037: 13 reactions and 10 genes.
The model file names no subsystems; reactions are grouped by the subsystem or pathway that their identifiers have in BiGG, VMH, KEGG or MetaCyc, so a group may be only a fragment of its pathway.
The model names genes by KEGG entries, such as cgv:CGLAU_05635. These are probably homologs, not this organism's own genes.

reaction | equation | compartment | EC | gene rule | PMID
Acetolactate Synthase | 2 Pyruvate + H+ => ALCTT + CO2 | cytosol | 2.2.1.6 | cgv:CGLAU_05635 or chn:A605_06470 | -
2,3-Dihydroxy-3-Methylbutanoate:Nadp+ Oxidoreductase (Isomerizing) | NADPH + H+ + ALCTT <=> 2,3-Dihydroxy-isovalerate + NADP | cytosol | 1.1.1.86 | csan:E3227_10195 | -
2,3-Dihydroxy-3-methylbutanoate hydro-lyase | 2,3-Dihydroxy-isovalerate => H2O + 3-Methyl-2-oxobutanoate | cytosol | 4.2.1.9 | cuv:CUREI_05310 | -
3-CH3-2-OXOBUTANOATE-OH-CH3-XFER-RXN | H2O + 3-Methyl-2-oxobutanoate + 5-10-Methylenetetrahydrofolate <=> 2-Dehydropantoate + Tetrahydrofolate | cytosol | 2.1.2.11 | cii:CIMIT_10590 | -
CoA:apo-[acyl-carrier-protein] pantetheinephosphotransferase | apo-ACP + CoA <=> Adenosine 3-5-bisphosphate + ACP | cytosol | 2.7.8.-, 2.7.8.7 | cgv:CGLAU_02720 | -
ATP:pantothenate 4'-phosphotransferase | Pantetheine + ATP <=> Phosphopantetheine + ADP + H+ | cytosol | 2.7.1.33, 2.7.1.34 | cgv:CGLAU_04355 | -
Pantetheine-Phosphate Adenylyltransferase | Phosphopantetheine + ATP => Dephospho-CoA + PPi | cytosol | 2.7.7.3 | chm:B842_05925 | -
Dephospho-Coa Kinase | ATP + Dephospho-CoA => ADP + CoA + H+ | cytosol | 2.7.1.24 | cgv:CGLAU_05910 | -
ATP:pantothenate 4'-phosphotransferase | N-Pantothenoylcysteine + ATP <=> (R)-4'-Phosphopantothenoyl-L-cysteine + ADP + H+ | cytosol | 2.7.1.33 | cgv:CGLAU_04355 | -
N-[(R)-4'-Phosphopantothenoyl]-L-cysteine carboxy-lyase | (R)-4'-Phosphopantothenoyl-L-cysteine + H+ => CO2 + Phosphopantetheine | cytosol | 4.1.1.36 | cii:CIMIT_06770 | -
ATP:pantothenate 4-phosphotransferase | PAN [extracellular] + H2O [cytosol] + ATP [cytosol] => ADP [cytosol] + Phosphate [cytosol] + H+ [cytosol] + PAN [cytosol] | several | - | - | -
ATP:pantothenate 4'-phosphotransferase | ATP + PAN <=> 4-phosphopantothenate + ADP + H+ | cytosol | 2.7.1.33 | cgv:CGLAU_04355 | -
(R)-4'-Phosphopantothenate:L-Cysteine Ligase | 4-phosphopantothenate + CTP + L-Cysteine => PPi + CMP + 2 H+ + (R)-4'-Phosphopantothenoyl-L-cysteine | cytosol | 6.3.2.5 | cii:CIMIT_06770 | -

Subsystem: Pantothenate and CoA biosynthesis